A KEGG organism pathway
Organism: Bifidobacterium subtile (Prokaryotes > Bacteria > Actinomycetota > Bifidobacterium)
Genes are placed on KEGG's reference pathway by orthology. The organism may not use every step.

Reaction sequence 1:
1) beta-D-Glucose 6-phosphate => D-Glucono-1,5-lactone 6-phosphate. beta-D-Glucose 6-phosphate + NADP+ <=> D-Glucono-1,5-lactone 6-phosphate + NADPH + H+ (R02736, EC 1.1.1.363, 1.1.1.49). Catalysed by glucose-6-phosphate 1-dehydrogenase: BS3272_00735. Alternatively: beta-D-Glucose 6-phosphate + NAD+ <=> D-Glucono-1,5-lactone 6-phosphate + NADH + H+ (R10907, EC 1.1.1.363). Catalysed by glucose-6-phosphate 1-dehydrogenase: BS3272_00735.
2) D-Glucono-1,5-lactone 6-phosphate => 6-Phospho-D-gluconate. D-Glucono-1,5-lactone 6-phosphate + H2O <=> 6-Phospho-D-gluconate (R02035, EC 3.1.1.31). Catalysed by 6-phosphogluconolactonase: pgl (BS3272_00725); 6-phosphogluconolactonase: BS3272_08540.
3) 6-Phospho-D-gluconate => D-Ribulose 5-phosphate. 6-Phospho-D-gluconate + NADP+ <=> D-Ribulose 5-phosphate + CO2 + NADPH + H+ (R01528, EC 1.1.1.44). Catalysed by 6-phosphogluconate dehydrogenase: gndA (BS3272_00690), gnd (BS3272_06670), gnd (BS3272_07600). Alternatively: 6-Phospho-D-gluconate + NAD+ <=> D-Ribulose 5-phosphate + CO2 + NADH + H+ (R10221, EC 1.1.1.343). Catalysed by 6-phosphogluconate dehydrogenase: gndA, gnd.
4) D-Ribulose 5-phosphate <=> D-Xylulose 5-phosphate (R01529, EC 5.1.3.1). Catalysed by ribulose-phosphate 3-epimerase: rpe (BS3272_04920).
5) From the product of step 3: D-Ribulose 5-phosphate <=> D-Ribose 5-phosphate. D-Ribose 5-phosphate <=> D-Ribulose 5-phosphate (R01056, EC 5.3.1.6). Catalysed by ribose 5-phosphate isomerase A: rpiA (BS3272_08415).
6) D-Ribose 5-phosphate + D-Xylulose 5-phosphate <=> Sedoheptulose 7-phosphate + D-Glyceraldehyde 3-phosphate. Sedoheptulose 7-phosphate + D-Glyceraldehyde 3-phosphate <=> D-Ribose 5-phosphate + D-Xylulose 5-phosphate (R01641, EC 2.2.1.1). Catalysed by transketolase: BS3272_04435.
7) Sedoheptulose 7-phosphate + D-Glyceraldehyde 3-phosphate <=> D-Erythrose 4-phosphate + D-Fructose 6-phosphate (R08575, EC 2.2.1.2). Catalysed by transaldolase: tal (BS3272_04430).
8) D-Erythrose 4-phosphate + D-Xylulose 5-phosphate <=> D-Fructose 6-phosphate + D-Glyceraldehyde 3-phosphate. D-Fructose 6-phosphate + D-Glyceraldehyde 3-phosphate <=> D-Erythrose 4-phosphate + D-Xylulose 5-phosphate (R01067, EC 2.2.1.1). Catalysed by transketolase: BS3272_04435.
9) D-Fructose 6-phosphate <=> alpha-D-Glucose 6-phosphate. alpha-D-Glucose 6-phosphate <=> D-Fructose 6-phosphate (R13199, EC 5.3.1.9). Catalysed by glucose-6-phosphate isomerase: pgi (BS3272_01575), pgi (BS3272_01830).
10) alpha-D-Glucose 6-phosphate <=> beta-D-Glucose 6-phosphate (R02739, EC 5.3.1.9). Catalysed by glucose-6-phosphate isomerase: pgi.

Reaction sequence 2:
1) Glycerone phosphate <=> D-Glyceraldehyde 3-phosphate. D-Glyceraldehyde 3-phosphate <=> Glycerone phosphate (R01015, EC 5.3.1.1). Catalysed by triosephosphate isomerase (TIM): BS3272_04410.
2) D-Glyceraldehyde 3-phosphate <=> 3-Phospho-D-glyceroyl phosphate. D-Glyceraldehyde 3-phosphate + Orthophosphate + NAD+ <=> 3-Phospho-D-glyceroyl phosphate + NADH + H+ (R01061, EC 1.2.1.12). Catalysed by glyceraldehyde 3-phosphate dehydrogenase (phosphorylating): gap (BS3272_02505).
3) 3-Phospho-D-glyceroyl phosphate <=> 3-Phospho-D-glycerate. ATP + 3-Phospho-D-glycerate <=> ADP + 3-Phospho-D-glyceroyl phosphate (R01512, EC 2.7.2.3). Catalysed by phosphoglycerate kinase: BS3272_04405.
4) 3-Phospho-D-glycerate <=> 2-Phospho-D-glycerate. 2-Phospho-D-glycerate <=> 3-Phospho-D-glycerate (R01518, EC 5.4.2.11). Catalysed by 2,3-bisphosphoglycerate-dependent phosphoglycerate mutase: BS3272_05595, BS3272_08235.
5) 2-Phospho-D-glycerate <=> Phosphoenolpyruvate. 2-Phospho-D-glycerate <=> Phosphoenolpyruvate + H2O (R00658, EC 4.2.1.11). Catalysed by enolase 1/2/3: eno (BS3272_06740), eno (BS3272_10245).
6) Phosphoenolpyruvate => Pyruvate. ATP + Pyruvate <=> ADP + Phosphoenolpyruvate (R00200, EC 2.7.1.40). Catalysed by pyruvate kinase: pyk (BS3272_06510).

Reaction sequence 3:
1) 3-Phospho-D-glycerate => 3-Phosphonooxypyruvate. 3-Phospho-D-glycerate + NAD+ <=> 3-Phosphonooxypyruvate + NADH + H+ (R01513, EC 1.1.1.95). Catalysed by D-3-phosphoglycerate dehydrogenase / 2-oxoglutarate reductase: serA (BS3272_03300).
2) 3-Phosphonooxypyruvate => O-Phospho-L-serine. O-Phospho-L-serine + 2-Oxoglutarate <=> 3-Phosphonooxypyruvate + L-Glutamate (R04173, EC 2.6.1.52). Catalysed by phosphoserine aminotransferase: BS3272_08210.
3) O-Phospho-L-serine => L-Serine. O-Phospho-L-serine + H2O <=> L-Serine + Orthophosphate (R00582, EC 3.1.3.3). Catalysed by phosphoserine phosphatase: serB (BS3272_04050).

Reaction sequence 4:
1) Oxaloacetate + Acetyl-CoA <=> Citrate. Citrate + CoA <=> Acetyl-CoA + H2O + Oxaloacetate (R00351, EC 2.3.3.1). Catalysed by citrate synthase: BS3272_02250.
2) Citrate => Isocitrate. Citrate <=> cis-Aconitate + H2O (R01325, EC 4.2.1.3). Catalysed by aconitate hydratase A / 2-methylisocitrate dehydratase: acnA (BS3272_03000). Then: Isocitrate <=> cis-Aconitate + H2O (R01900, EC 4.2.1.3). Catalysed by aconitate hydratase A / 2-methylisocitrate dehydratase: acnA. Alternatively: Citrate <=> Isocitrate (R01324, EC 4.2.1.3). Catalysed by aconitate hydratase A / 2-methylisocitrate dehydratase: acnA.
3) Isocitrate => 2-Oxoglutarate. Isocitrate + NADP+ <=> Oxalosuccinate + NADPH + H+ (R01899, EC 1.1.1.42). Catalysed by isocitrate dehydrogenase: BS3272_05005. Then: Oxalosuccinate <=> 2-Oxoglutarate + CO2 (R00268, EC 1.1.1.42). Catalysed by isocitrate dehydrogenase: BS3272_05005. Alternatively: Isocitrate + NADP+ <=> 2-Oxoglutarate + CO2 + NADPH + H+ (R00267, EC 1.1.1.42). Catalysed by isocitrate dehydrogenase: BS3272_05005.

Reaction sequence 5:
1) Acetyl-CoA <=> Acetyl phosphate. Acetyl-CoA + Orthophosphate <=> CoA + Acetyl phosphate (R00230, EC 2.3.1.8). Catalysed by phosphate acetyltransferase: pta (BS3272_06395).
2) Acetyl phosphate <=> Acetate. ATP + Acetate <=> ADP + Acetyl phosphate (R00315, EC 2.7.2.1). Catalysed by acetate kinase: BS3272_06400.

Further reactions:
  Acetyl-CoA => Malonyl-CoA. ATP + Acetyl-CoA + HCO3- <=> ADP + Orthophosphate + Malonyl-CoA (R00742, EC 6.4.1.2). Catalysed by acetyl-CoA/propionyl-CoA/long-chain acyl-CoA carboxylase, biotin carboxylase, biotin carboxyl carrier protein: BS3272_02470, BS3272_09220.
  Propanoyl-CoA => (S)-Methylmalonyl-CoA. ATP + Propanoyl-CoA + HCO3- <=> ADP + Orthophosphate + (S)-Methylmalonyl-CoA (R01859, EC 6.4.1.3). Catalysed by propionyl-CoA carboxylase beta subunit: BS3272_09215; acetyl-CoA/propionyl-CoA/long-chain acyl-CoA carboxylase, biotin carboxylase, biotin carboxyl carrier protein: BS3272_02470, BS3272_09220.
  Succinate <=> Fumarate. Quinone + Succinate <=> Hydroquinone + Fumarate (R02164, EC 1.3.5.1). Catalysed by succinate dehydrogenase flavoprotein subunit: BS3272_06975; succinate dehydrogenase iron-sulfur subunit: BS3272_06980.
  Acetoacetyl-CoA <=> Acetyl-CoA. 2 Acetyl-CoA <=> CoA + Acetoacetyl-CoA (R00238, EC 2.3.1.9). Catalysed by acetyl-CoA C-acetyltransferase: BS3272_07705.
  Phosphoenolpyruvate => Oxaloacetate. Orthophosphate + Oxaloacetate <=> H2O + Phosphoenolpyruvate + CO2 (R00345, EC 4.1.1.31). Catalysed by phosphoenolpyruvate carboxylase: BS3272_11175.
  Succinate <=> Succinyl-CoA. ATP + Succinate + CoA <=> ADP + Orthophosphate + Succinyl-CoA (R00405, EC 6.2.1.5). Catalysed by succinyl-CoA synthetase alpha subunit: sucD (BS3272_04780); succinyl-CoA synthetase beta subunit: sucC (BS3272_04775).
  alpha-D-Glucose => alpha-D-Glucose 6-phosphate. Polyphosphate + alpha-D-Glucose <=> Polyphosphate + alpha-D-Glucose 6-phosphate (R02189, EC 2.7.1.63). Catalysed by polyphosphate glucokinase: BS3272_04275.
  Glycine => L-Serine. 5,10-Methylenetetrahydrofolate + Glycine + H2O <=> Tetrahydrofolate + L-Serine (R00945, EC 2.1.2.1). Catalysed by glycine hydroxymethyltransferase: BS3272_07115.
  Glycine => Ammonia. Glycine + Tetrahydrofolate + NAD+ <=> 5,10-Methylenetetrahydrofolate + Ammonia + CO2 + NADH + H+ (R01221, EC 1.4.1.27). Catalysed by dihydrolipoyl dehydrogenase: BS3272_05900; glycine cleavage system H protein: gcvH (BS3272_07785).
  Formate + Tetrahydrofolate => 10-Formyltetrahydrofolate. Tetrahydrofolate + Formate + ATP <=> ADP + Orthophosphate + 10-Formyltetrahydrofolate (R00943, EC 6.3.4.3). Catalysed by formate--tetrahydrofolate ligase: BS3272_08815.
  10-Formyltetrahydrofolate => 5,10-Methenyltetrahydrofolate. 5,10-Methenyltetrahydrofolate + H2O <=> 10-Formyltetrahydrofolate + H+ (R01655, EC 3.5.4.9). Catalysed by methylenetetrahydrofolate dehydrogenase (NADP+) / methenyltetrahydrofolate cyclohydrolase: BS3272_06535.
  5,10-Methenyltetrahydrofolate => 5,10-Methylenetetrahydrofolate. 5,10-Methylenetetrahydrofolate + NADP+ <=> 5,10-Methenyltetrahydrofolate + NADPH (R01220, EC 1.5.1.5). Catalysed by methylenetetrahydrofolate dehydrogenase (NADP+) / methenyltetrahydrofolate cyclohydrolase: BS3272_06535.
  5,10-Methylenetetrahydrofolate => 5-Methyltetrahydrofolate. 5-Methyltetrahydrofolate + NAD+ <=> 5,10-Methylenetetrahydrofolate + NADH + H+ (R07168, EC 1.5.1.54). Catalysed by methylenetetrahydrofolate reductase (NADH): metF (BS3272_05985).
  Dihydrolipoylprotein => Lipoylprotein. Dihydrolipoylprotein + NAD+ <=> Lipoylprotein + NADH + H+ (R03815, EC 1.8.1.4). Catalysed by dihydrolipoyl dehydrogenase: BS3272_05900.
  L-Serine => O-Acetyl-L-serine. L-Serine + Acetyl-CoA <=> O-Acetyl-L-serine + CoA (R00586, EC 2.3.1.30). Catalysed by serine O-acetyltransferase: cysE (BS3272_00695), BS3272_01690.
  D-Ribose 5-phosphate <=> 5-Phospho-alpha-D-ribose 1-diphosphate. ATP + D-Ribose 5-phosphate <=> AMP + 5-Phospho-alpha-D-ribose 1-diphosphate (R01049, EC 2.7.6.1). Catalysed by ribose-phosphate pyrophosphokinase: BS3272_05715, BS3272_10105.
  (Z)-But-2-ene-1,2,3-tricarboxylate <=> (2S,3R)-3-Hydroxybutane-1,2,3-tricarboxylate. (2S,3R)-3-Hydroxybutane-1,2,3-tricarboxylate <=> (Z)-But-2-ene-1,2,3-tricarboxylate + H2O (R04425, EC 4.2.1.99). Catalysed by aconitate hydratase A / 2-methylisocitrate dehydratase: acnA.
  Pyruvate => Acetyl-CoA. Pyruvate + CoA + NAD+ <=> Acetyl-CoA + CO2 + NADH + H+ (R00209, EC 1.2.1.104). Catalysed by dihydrolipoyl dehydrogenase: BS3272_05900.
  (S)-3-Hydroxybutanoyl-CoA <=> Acetoacetyl-CoA. (S)-3-Hydroxybutanoyl-CoA + NADP+ <=> Acetoacetyl-CoA + NADPH + H+ (R01976, EC 1.1.1.157). Catalysed by 3-hydroxybutyryl-CoA dehydrogenase: BS3272_02225.
  2-Oxoglutarate => Succinyl-CoA. 2-Oxoglutarate + CoA + NAD+ <=> Succinyl-CoA + CO2 + NADH + H+ (R08549, EC 1.2.1.105). Catalysed by dihydrolipoyl dehydrogenase: BS3272_05900.
  alpha-D-Glucose 6-phosphate <=> beta-D-Fructose 6-phosphate (R02740, EC 5.3.1.9). Catalysed by glucose-6-phosphate isomerase: pgi.
  L-Serine => Ammonia + Pyruvate. L-Serine <=> Pyruvate + Ammonia (R00220, EC 4.3.1.17, 4.3.1.19). Catalysed by L-serine dehydratase: BS3272_06660; threonine dehydratase: BS3272_10480.
  D-Gluconic acid => 6-Phospho-D-gluconate. ATP + D-Gluconic acid <=> ADP + 6-Phospho-D-gluconate (R01737, EC 2.7.1.12). Catalysed by gluconokinase: BS3272_07605.

Name of this pathway: Carbon metabolism - Bifidobacterium subtile
KEGG pathway bsue01200
Class: Pathway map

Modules complete in this genome:
  Serine biosynthesis, glycerate-3P => serine (M00020)
  Citrate cycle, first carbon oxidation, oxaloacetate => 2-oxoglutarate (M00010)
  Glycolysis, core module involving three-carbon compounds (M00002)
  Pentose phosphate pathway (Pentose phosphate cycle) (M00004)
  PRPP biosynthesis, ribose-5P => PRPP (M00005)
  Pentose phosphate pathway, oxidative phase, glucose-6P => ribulose-5P (M00006)
  Pentose phosphate pathway, non-oxidative phase, fructose-6P => ribose-5P (M00007)
  Phosphate acetyltransferase-acetate kinase pathway, acetyl-CoA => acetate (M00579)
